One subsystem of 2775506928_genes (wtscott31/megasphaera-mjr8396c-gem), a genome-scale metabolic model of Megasphaera sp. MJR8396C: 23 reactions and 2 genes.

- H2O + NADP + 2,5-Dioxopentanoate <=> 2 H+ + NADPH + 2-Oxoglutarate in the cytosol. 2,5-dioxopentanoate:NADP+ 5-oxidoreductase (EC 1.2.1.3), encoded by 2776383028 or 2776383276.
- H2O + NAD + Acetaldehyde => 2 H+ + NADH + Acetate in the cytosol. Acetaldehyde:NAD+ oxidoreductase (EC 1.2.1.3), encoded by 2776383028 or 2776383276.
- 2 H+ + NADH + beta-Alanine <=> H2O + NAD + 3-Aminopropanal in the cytosol. 3-aminopropanal:NAD+ oxidoreductase (EC 1.2.1.3), encoded by 2776383028 or 2776383276.
- H2O + NAD + D-Glyceraldehyde => 2 H+ + NADH + Glycerate in the cytosol. D-Glyceraldehyde:NAD+ oxidoreductase (EC 1.2.1.3), encoded by 2776383028 or 2776383276.
- H2O + NADP + 4-Aminobutanal => 2 H+ + NADPH + GABA in the cytosol. 4-Aminobutyraldehyde:NAD+ oxidoreductase (EC 1.2.1.3), encoded by 2776383028 or 2776383276.
- H2O + NAD + 4-Aminobutanal => 2 H+ + NADH + GABA in the cytosol. 4-aminobutanal:NAD+ 1-oxidoreductase (EC 1.2.1.3), encoded by 2776383028 or 2776383276.
- H2O + NAD + Indoleacetaldehyde <=> 2 H+ + NADH + Indoleacetate in the cytosol. Indole-3-acetaldehyde:NAD+ oxidoreductase (EC 1.2.1.3), encoded by 2776383028 or 2776383276.
- H2O + NAD + 2-Propyn-1-al <=> 2 H+ + NADH + Propynoate in the cytosol. 2-Propyn-1-al:NAD+ oxidoreductase (EC 1.2.1.3), encoded by 2776383028 or 2776383276.
- 2 H2O + NAD + Glucurone => 3 H+ + NADH + D-Glucarate in the cytosol. D-Glucuronolactone:NAD+ oxidoreductase (EC 1.2.1.3), encoded by 2776383028 or 2776383276.
- H2O + NAD + 4-Trimethylammoniobutanal <=> 2 H+ + NADH + gamma-butyrobetaine in the cytosol. 4-Trimethylammoniobutanal:NAD+ 1-oxidoreductase (EC 1.2.1.3), encoded by 2776383028 or 2776383276.
- H2O + NAD + Protocatechuatealdehyde <=> 2 H+ + NADH + Homoprotocatechuate in the cytosol. 3,4-Dihydroxyphenylacetaldehyde:NAD+ oxidoreductase (EC 1.2.1.3), encoded by 2776383028 or 2776383276.
- H2O + NAD + 3-Oxo-2-methylpropanoate <=> 2 H+ + NADH + Methylmalonate in the cytosol. (S)-Methylmalonate semialdehyde:NAD+ oxidoreductase (EC 1.2.1.3), encoded by 2776383028 or 2776383276.
- H2O + NAD + Imidazole acetaldehyde <=> 2 H+ + NADH + 4-Imidazoleacetate in the cytosol. Imidazole acetaldehyde:NAD+ oxidoreductase (EC 1.2.1.3), encoded by 2776383028 or 2776383276.
- H2O + NAD + 3alpha,7alpha-Dihydroxy-5beta-cholestan-26-al <=> 2 H+ + NADH + 3alpha,7alpha-Dihydroxy-5beta-cholestanate in the cytosol. 3alpha,7alpha-Dihydroxy-5beta-cholestan-26-al:NAD+ oxidoreductase (EC 1.2.1.3), encoded by 2776383028 or 2776383276.
- H2O + NAD + 3,4-Dihydroxymandelaldehyde <=> 2 H+ + NADH + Dihydroxymandelic acid in the cytosol. 3,4-Dihydroxymandelaldehyde:NAD+ oxidoreductase (EC 1.2.1.3), encoded by 2776383028 or 2776383276.
- H2O + NAD + 3-Methoxy-4-hydroxyphenylglycolaldehyde <=> 2 H+ + NADH + Vanillylmandelic acid in the cytosol. 3-Methoxy-4-hydroxyphenylglycolaldehyde:NAD+ oxidoreductase (EC 1.2.1.3), encoded by 2776383028 or 2776383276.
- H2O + NAD + 5-Hydroxyindoleacetaldehyde <=> 2 H+ + NADH + 5-Hydroxyindoleacetate in the cytosol. 5-Hydroxyindoleacetaldehyde:NAD+ oxidoreductase (EC 1.2.1.3), encoded by 2776383028 or 2776383276.
- H2O + NAD + N4-Acetylaminobutanal <=> 2 H+ + NADH + 4-Acetamidobutanoate in the cytosol. N4-Acetylaminobutanal:NAD+ oxidoreductase (EC 1.2.1.3), encoded by 2776383028 or 2776383276.
- H2O + NAD + 2-Chloroethanal <=> 2 H+ + NADH + Chloroacetic acid in the cytosol. Chloroacetaldehyde:NAD+ oxidoreductase (EC 1.2.1.3), encoded by 2776383028 or 2776383276.
- H2O + NAD + Perillaldehyde <=> 2 H+ + NADH + Perillic acid in the cytosol. Aldehyde:NAD+ oxidoreductase (EC 1.2.1.3), encoded by 2776383028 or 2776383276.
- H2O + NAD + octanal <=> 2 H+ + NADH + octanoate in the cytosol. 1-octanal dehydrogenase (NAD+) (EC 1.2.1.3), encoded by 2776383028 or 2776383276.
- H2O + NAD + 1-Octanal <=> 2 H+ + NADH + octanoate in the cytosol. fatty aldehyde dehydrogenase (EC 1.2.1.3), encoded by 2776383028 or 2776383276.
- H2O + NAD + 3-Butyn-1-al <=> 2 H+ + NADH + 3-Butynoate in the cytosol. 3-Butyn-1-al:NAD+ oxidoreductase (EC 1.2.1.3), encoded by 2776383028 or 2776383276.

Genes: 2776383028, 2776383276

Subsystem: hypotaurine degradation